modelKMX_HSA (edkerk/pcSecYeastSpecies): Transport (part 100 of 101)
Organism: an organism or community that the file does not name
21474 reactions and 269 genes.
The model file names no subsystems; reactions are grouped by the subsystem or pathway that their identifiers have in BiGG, VMH, KEGG or MetaCyc, so a group may be only a fragment of its pathway.

- KLMA_10009_folding [cell envelope] → r 1494 9 rvs complex [cytoplasm]. r_1494_9_rvs_complex_formation, no gene assigned.
- KLMA_80068_folding [cell envelope] → r 1495 10 fwd complex [cytoplasm]. r_1495_10_fwd_complex_formation, no gene assigned.
- KLMA_80068_folding [cell envelope] → r 1495 10 rvs complex [cytoplasm]. r_1495_10_rvs_complex_formation, no gene assigned.
- KLMA_70354_folding [cell envelope] → r 1495 1 fwd complex [cytoplasm]. r_1495_1_fwd_complex_formation, no gene assigned.
- KLMA_70354_folding [cell envelope] → r 1495 1 rvs complex [cytoplasm]. r_1495_1_rvs_complex_formation, no gene assigned.
- KLMA_60531_folding [cell envelope] → r 1495 2 fwd complex [cytoplasm]. r_1495_2_fwd_complex_formation, no gene assigned.
- KLMA_60531_folding [cell envelope] → r 1495 2 rvs complex [cytoplasm]. r_1495_2_rvs_complex_formation, no gene assigned.
- KLMA_60041_folding [cell envelope] → r 1495 4 fwd complex [cytoplasm]. r_1495_4_fwd_complex_formation, no gene assigned.
- KLMA_60041_folding [cell envelope] → r 1495 4 rvs complex [cytoplasm]. r_1495_4_rvs_complex_formation, no gene assigned.
- KLMA_30093_folding [cell envelope] → r 1495 5 fwd complex [cytoplasm]. r_1495_5_fwd_complex_formation, no gene assigned.
- KLMA_30093_folding [cell envelope] → r 1495 5 rvs complex [cytoplasm]. r_1495_5_rvs_complex_formation, no gene assigned.
- KLMA_20795_folding [cell envelope] → r 1495 6 fwd complex [cytoplasm]. r_1495_6_fwd_complex_formation, no gene assigned.
- KLMA_20795_folding [cell envelope] → r 1495 6 rvs complex [cytoplasm]. r_1495_6_rvs_complex_formation, no gene assigned.
- KLMA_20485_folding [cell envelope] → r 1495 7 fwd complex [cytoplasm]. r_1495_7_fwd_complex_formation, no gene assigned.
- KLMA_20485_folding [cell envelope] → r 1495 7 rvs complex [cytoplasm]. r_1495_7_rvs_complex_formation, no gene assigned.
- KLMA_50433_folding [cell envelope] → r 1495 9 fwd complex [cytoplasm]. r_1495_9_fwd_complex_formation, no gene assigned.
- KLMA_50433_folding [cell envelope] → r 1495 9 rvs complex [cytoplasm]. r_1495_9_rvs_complex_formation, no gene assigned.
- KLMA_80068_folding [cell envelope] → r 1496 10 fwd complex [cytoplasm]. r_1496_10_fwd_complex_formation, no gene assigned.
- KLMA_80068_folding [cell envelope] → r 1496 10 rvs complex [cytoplasm]. r_1496_10_rvs_complex_formation, no gene assigned.
- KLMA_70354_folding [cell envelope] → r 1496 1 fwd complex [cytoplasm]. r_1496_1_fwd_complex_formation, no gene assigned.
- KLMA_70354_folding [cell envelope] → r 1496 1 rvs complex [cytoplasm]. r_1496_1_rvs_complex_formation, no gene assigned.
- KLMA_60531_folding [cell envelope] → r 1496 2 fwd complex [cytoplasm]. r_1496_2_fwd_complex_formation, no gene assigned.
- KLMA_60531_folding [cell envelope] → r 1496 2 rvs complex [cytoplasm]. r_1496_2_rvs_complex_formation, no gene assigned.
- KLMA_60041_folding [cell envelope] → r 1496 4 fwd complex [cytoplasm]. r_1496_4_fwd_complex_formation, no gene assigned.
- KLMA_60041_folding [cell envelope] → r 1496 4 rvs complex [cytoplasm]. r_1496_4_rvs_complex_formation, no gene assigned.
- KLMA_30093_folding [cell envelope] → r 1496 5 fwd complex [cytoplasm]. r_1496_5_fwd_complex_formation, no gene assigned.
- KLMA_30093_folding [cell envelope] → r 1496 5 rvs complex [cytoplasm]. r_1496_5_rvs_complex_formation, no gene assigned.
- KLMA_20795_folding [cell envelope] → r 1496 6 fwd complex [cytoplasm]. r_1496_6_fwd_complex_formation, no gene assigned.
- KLMA_20795_folding [cell envelope] → r 1496 6 rvs complex [cytoplasm]. r_1496_6_rvs_complex_formation, no gene assigned.
- KLMA_20485_folding [cell envelope] → r 1496 7 fwd complex [cytoplasm]. r_1496_7_fwd_complex_formation, no gene assigned.
- KLMA_20485_folding [cell envelope] → r 1496 7 rvs complex [cytoplasm]. r_1496_7_rvs_complex_formation, no gene assigned.
- KLMA_20592_folding [cell envelope] → r 1496 8 fwd complex [cytoplasm]. r_1496_8_fwd_complex_formation, no gene assigned.
- KLMA_20592_folding [cell envelope] → r 1496 8 rvs complex [cytoplasm]. r_1496_8_rvs_complex_formation, no gene assigned.
- KLMA_50433_folding [cell envelope] → r 1496 9 fwd complex [cytoplasm]. r_1496_9_fwd_complex_formation, no gene assigned.
- KLMA_50433_folding [cell envelope] → r 1496 9 rvs complex [cytoplasm]. r_1496_9_rvs_complex_formation, no gene assigned.
- KLMA_10789_folding [cell envelope] → r 1497 1 fwd complex [cytoplasm]. r_1497_1_fwd_complex_formation, no gene assigned.
- KLMA_10789_folding [cell envelope] → r 1497 1 rvs complex [cytoplasm]. r_1497_1_rvs_complex_formation, no gene assigned.
- KLMA_50233_folding [cell envelope] → r 1497 2 fwd complex [cytoplasm]. r_1497_2_fwd_complex_formation, no gene assigned.
- KLMA_50233_folding [cell envelope] → r 1497 2 rvs complex [cytoplasm]. r_1497_2_rvs_complex_formation, no gene assigned.
- KLMA_40096_folding [cell envelope] → r 1497 3 fwd complex [cytoplasm]. r_1497_3_fwd_complex_formation, no gene assigned.
- KLMA_40096_folding [cell envelope] → r 1497 3 rvs complex [cytoplasm]. r_1497_3_rvs_complex_formation, no gene assigned.
- KLMA_20544_folding [cell envelope] → r 1497 4 fwd complex [cytoplasm]. r_1497_4_fwd_complex_formation, no gene assigned.
- KLMA_20544_folding [cell envelope] → r 1497 4 rvs complex [cytoplasm]. r_1497_4_rvs_complex_formation, no gene assigned.
- KLMA_10789_folding [cell envelope] → r 1499 1 fwd complex [cytoplasm]. r_1499_1_fwd_complex_formation, no gene assigned.
- KLMA_10789_folding [cell envelope] → r 1499 1 rvs complex [cytoplasm]. r_1499_1_rvs_complex_formation, no gene assigned.
- KLMA_50233_folding [cell envelope] → r 1499 2 fwd complex [cytoplasm]. r_1499_2_fwd_complex_formation, no gene assigned.
- KLMA_50233_folding [cell envelope] → r 1499 2 rvs complex [cytoplasm]. r_1499_2_rvs_complex_formation, no gene assigned.
- KLMA_40096_folding [cell envelope] → r 1499 3 fwd complex [cytoplasm]. r_1499_3_fwd_complex_formation, no gene assigned.
- KLMA_40096_folding [cell envelope] → r 1499 3 rvs complex [cytoplasm]. r_1499_3_rvs_complex_formation, no gene assigned.
- KLMA_20544_folding [cell envelope] → r 1499 4 fwd complex [cytoplasm]. r_1499_4_fwd_complex_formation, no gene assigned.
- KLMA_20544_folding [cell envelope] → r 1499 4 rvs complex [cytoplasm]. r_1499_4_rvs_complex_formation, no gene assigned.
- KLMA_20795_folding [cell envelope] → r 1500 1 fwd complex [cytoplasm]. r_1500_1_fwd_complex_formation, no gene assigned.
- KLMA_20795_folding [cell envelope] → r 1500 1 rvs complex [cytoplasm]. r_1500_1_rvs_complex_formation, no gene assigned.
- KLMA_20485_folding [cell envelope] → r 1500 2 fwd complex [cytoplasm]. r_1500_2_fwd_complex_formation, no gene assigned.
- KLMA_20485_folding [cell envelope] → r 1500 2 rvs complex [cytoplasm]. r_1500_2_rvs_complex_formation, no gene assigned.
- KLMA_30073_folding [cell envelope] → r 1501 2 fwd complex [cytoplasm]. r_1501_2_fwd_complex_formation, no gene assigned.
- KLMA_30073_folding [cell envelope] → r 1501 2 rvs complex [cytoplasm]. r_1501_2_rvs_complex_formation, no gene assigned.
- KLMA_60531_folding [cell envelope] → r 1504 1 fwd complex [cytoplasm]. r_1504_1_fwd_complex_formation, no gene assigned.
- KLMA_60531_folding [cell envelope] → r 1504 1 rvs complex [cytoplasm]. r_1504_1_rvs_complex_formation, no gene assigned.
- KLMA_30093_folding [cell envelope] → r 1504 2 fwd complex [cytoplasm]. r_1504_2_fwd_complex_formation, no gene assigned.
- KLMA_30093_folding [cell envelope] → r 1504 2 rvs complex [cytoplasm]. r_1504_2_rvs_complex_formation, no gene assigned.
- KLMA_20795_folding [cell envelope] → r 1504 3 fwd complex [cytoplasm]. r_1504_3_fwd_complex_formation, no gene assigned.
- KLMA_20795_folding [cell envelope] → r 1504 3 rvs complex [cytoplasm]. r_1504_3_rvs_complex_formation, no gene assigned.
- KLMA_20485_folding [cell envelope] → r 1504 4 fwd complex [cytoplasm]. r_1504_4_fwd_complex_formation, no gene assigned.
- KLMA_20485_folding [cell envelope] → r 1504 4 rvs complex [cytoplasm]. r_1504_4_rvs_complex_formation, no gene assigned.
- KLMA_50433_folding [cell envelope] → r 1504 5 fwd complex [cytoplasm]. r_1504_5_fwd_complex_formation, no gene assigned.
- KLMA_50433_folding [cell envelope] → r 1504 5 rvs complex [cytoplasm]. r_1504_5_rvs_complex_formation, no gene assigned.
- KLMA_60531_folding [cell envelope] → r 1505 1 fwd complex [cytoplasm]. r_1505_1_fwd_complex_formation, no gene assigned.
- KLMA_60531_folding [cell envelope] → r 1505 1 rvs complex [cytoplasm]. r_1505_1_rvs_complex_formation, no gene assigned.
- KLMA_30093_folding [cell envelope] → r 1505 2 fwd complex [cytoplasm]. r_1505_2_fwd_complex_formation, no gene assigned.
- KLMA_30093_folding [cell envelope] → r 1505 2 rvs complex [cytoplasm]. r_1505_2_rvs_complex_formation, no gene assigned.
- KLMA_20795_folding [cell envelope] → r 1505 3 fwd complex [cytoplasm]. r_1505_3_fwd_complex_formation, no gene assigned.
- KLMA_20795_folding [cell envelope] → r 1505 3 rvs complex [cytoplasm]. r_1505_3_rvs_complex_formation, no gene assigned.
- KLMA_20485_folding [cell envelope] → r 1505 4 fwd complex [cytoplasm]. r_1505_4_fwd_complex_formation, no gene assigned.
- KLMA_20485_folding [cell envelope] → r 1505 4 rvs complex [cytoplasm]. r_1505_4_rvs_complex_formation, no gene assigned.
- KLMA_50433_folding [cell envelope] → r 1505 5 fwd complex [cytoplasm]. r_1505_5_fwd_complex_formation, no gene assigned.
- KLMA_50433_folding [cell envelope] → r 1505 5 rvs complex [cytoplasm]. r_1505_5_rvs_complex_formation, no gene assigned.
- KLMA_10789_folding [cell envelope] → r 1506 1 fwd complex [cytoplasm]. r_1506_1_fwd_complex_formation, no gene assigned.
- KLMA_10789_folding [cell envelope] → r 1506 1 rvs complex [cytoplasm]. r_1506_1_rvs_complex_formation, no gene assigned.
- KLMA_50233_folding [cell envelope] → r 1506 2 fwd complex [cytoplasm]. r_1506_2_fwd_complex_formation, no gene assigned.
- KLMA_50233_folding [cell envelope] → r 1506 2 rvs complex [cytoplasm]. r_1506_2_rvs_complex_formation, no gene assigned.
- KLMA_40096_folding [cell envelope] → r 1506 3 fwd complex [cytoplasm]. r_1506_3_fwd_complex_formation, no gene assigned.
- KLMA_40096_folding [cell envelope] → r 1506 3 rvs complex [cytoplasm]. r_1506_3_rvs_complex_formation, no gene assigned.
- KLMA_20544_folding [cell envelope] → r 1506 4 fwd complex [cytoplasm]. r_1506_4_fwd_complex_formation, no gene assigned.
- KLMA_20544_folding [cell envelope] → r 1506 4 rvs complex [cytoplasm]. r_1506_4_rvs_complex_formation, no gene assigned.
- KLMA_60531_folding [cell envelope] → r 1507 1 fwd complex [cytoplasm]. r_1507_1_fwd_complex_formation, no gene assigned.
- KLMA_60531_folding [cell envelope] → r 1507 1 rvs complex [cytoplasm]. r_1507_1_rvs_complex_formation, no gene assigned.
- KLMA_30093_folding [cell envelope] → r 1507 2 fwd complex [cytoplasm]. r_1507_2_fwd_complex_formation, no gene assigned.
- KLMA_30093_folding [cell envelope] → r 1507 2 rvs complex [cytoplasm]. r_1507_2_rvs_complex_formation, no gene assigned.
- KLMA_20592_folding [cell envelope] → r 1507 3 fwd complex [cytoplasm]. r_1507_3_fwd_complex_formation, no gene assigned.
- KLMA_20592_folding [cell envelope] → r 1507 3 rvs complex [cytoplasm]. r_1507_3_rvs_complex_formation, no gene assigned.
- KLMA_80068_folding [cell envelope] → r 1507 5 fwd complex [cytoplasm]. r_1507_5_fwd_complex_formation, no gene assigned.
- KLMA_80068_folding [cell envelope] → r 1507 5 rvs complex [cytoplasm]. r_1507_5_rvs_complex_formation, no gene assigned.
- KLMA_60531_folding [cell envelope] → r 1508 1 fwd complex [cytoplasm]. r_1508_1_fwd_complex_formation, no gene assigned.
- KLMA_60531_folding [cell envelope] → r 1508 1 rvs complex [cytoplasm]. r_1508_1_rvs_complex_formation, no gene assigned.
- KLMA_30093_folding [cell envelope] → r 1508 2 fwd complex [cytoplasm]. r_1508_2_fwd_complex_formation, no gene assigned.
- KLMA_30093_folding [cell envelope] → r 1508 2 rvs complex [cytoplasm]. r_1508_2_rvs_complex_formation, no gene assigned.
- KLMA_20592_folding [cell envelope] → r 1508 3 fwd complex [cytoplasm]. r_1508_3_fwd_complex_formation, no gene assigned.
- KLMA_20592_folding [cell envelope] → r 1508 3 rvs complex [cytoplasm]. r_1508_3_rvs_complex_formation, no gene assigned.
- KLMA_80068_folding [cell envelope] → r 1508 5 fwd complex [cytoplasm]. r_1508_5_fwd_complex_formation, no gene assigned.
- KLMA_80068_folding [cell envelope] → r 1508 5 rvs complex [cytoplasm]. r_1508_5_rvs_complex_formation, no gene assigned.
- KLMA_60074_folding [cell envelope] → r 1559 13 complex [cytoplasm]. r_1559_13_complex_formation, no gene assigned.
- KLMA_10394_folding [cell envelope] → r 1559 14 complex [cytoplasm]. r_1559_14_complex_formation, no gene assigned.
- KLMA_10071_folding [cell envelope] → r 1559 15 complex [cytoplasm]. r_1559_15_complex_formation, no gene assigned.
- KLMA_80054_folding [cell envelope] → r 1559 16 complex [cytoplasm]. r_1559_16_complex_formation, no gene assigned.
- KLMA_30073_folding [cell envelope] → r 1559 19 complex [cytoplasm]. r_1559_19_complex_formation, no gene assigned.
- KLMA_50232_folding [cell envelope] → r 1559 22 complex [cytoplasm]. r_1559_22_complex_formation, no gene assigned.
- KLMA_10532_folding [cell envelope] → r 1559 25 complex [cytoplasm]. r_1559_25_complex_formation, no gene assigned.
- KLMA_40123_folding [cell envelope] → r 1559 8 complex [cytoplasm]. r_1559_8_complex_formation, no gene assigned.
- KLMA_60074_folding [cell envelope] → r 1560 13 complex [cytoplasm]. r_1560_13_complex_formation, no gene assigned.
- KLMA_10394_folding [cell envelope] → r 1560 14 complex [cytoplasm]. r_1560_14_complex_formation, no gene assigned.
- KLMA_10071_folding [cell envelope] → r 1560 15 complex [cytoplasm]. r_1560_15_complex_formation, no gene assigned.
- KLMA_80054_folding [cell envelope] → r 1560 16 complex [cytoplasm]. r_1560_16_complex_formation, no gene assigned.
- KLMA_30073_folding [cell envelope] → r 1560 19 complex [cytoplasm]. r_1560_19_complex_formation, no gene assigned.
- KLMA_50232_folding [cell envelope] → r 1560 22 complex [cytoplasm]. r_1560_22_complex_formation, no gene assigned.
- KLMA_10532_folding [cell envelope] → r 1560 25 complex [cytoplasm]. r_1560_25_complex_formation, no gene assigned.
- KLMA_40123_folding [cell envelope] → r 1560 8 complex [cytoplasm]. r_1560_8_complex_formation, no gene assigned.
- KLMA_50362_folding [cell envelope] → r 1562 10 fwd complex [cytoplasm]. r_1562_10_fwd_complex_formation, no gene assigned.
- KLMA_50362_folding [cell envelope] → r 1562 10 rvs complex [cytoplasm]. r_1562_10_rvs_complex_formation, no gene assigned.
- KLMA_20580_folding [cell envelope] → r 1562 12 fwd complex [cytoplasm]. r_1562_12_fwd_complex_formation, no gene assigned.
- KLMA_20580_folding [cell envelope] → r 1562 12 rvs complex [cytoplasm]. r_1562_12_rvs_complex_formation, no gene assigned.
- KLMA_50363_folding [cell envelope] → r 1562 19 fwd complex [cytoplasm]. r_1562_19_fwd_complex_formation, no gene assigned.
- KLMA_50363_folding [cell envelope] → r 1562 19 rvs complex [cytoplasm]. r_1562_19_rvs_complex_formation, no gene assigned.
- KLMA_40096_folding [cell envelope] → r 1562 24 fwd complex [cytoplasm]. r_1562_24_fwd_complex_formation, no gene assigned.
- KLMA_40096_folding [cell envelope] → r 1562 24 rvs complex [cytoplasm]. r_1562_24_rvs_complex_formation, no gene assigned.
- KLMA_20544_folding [cell envelope] → r 1562 25 fwd complex [cytoplasm]. r_1562_25_fwd_complex_formation, no gene assigned.
- KLMA_20544_folding [cell envelope] → r 1562 25 rvs complex [cytoplasm]. r_1562_25_rvs_complex_formation, no gene assigned.
- KLMA_80389_folding [cell envelope] → r 1562 5 fwd complex [cytoplasm]. r_1562_5_fwd_complex_formation, no gene assigned.
- KLMA_80389_folding [cell envelope] → r 1562 5 rvs complex [cytoplasm]. r_1562_5_rvs_complex_formation, no gene assigned.
- KLMA_50360_folding [cell envelope] → r 1562 8 fwd complex [cytoplasm]. r_1562_8_fwd_complex_formation, no gene assigned.
- KLMA_50360_folding [cell envelope] → r 1562 8 rvs complex [cytoplasm]. r_1562_8_rvs_complex_formation, no gene assigned.
- KLMA_50361_folding [cell envelope] → r 1562 9 fwd complex [cytoplasm]. r_1562_9_fwd_complex_formation, no gene assigned.
- KLMA_50361_folding [cell envelope] → r 1562 9 rvs complex [cytoplasm]. r_1562_9_rvs_complex_formation, no gene assigned.
- KLMA_50362_folding [cell envelope] → r 1568 10 fwd complex [cytoplasm]. r_1568_10_fwd_complex_formation, no gene assigned.
- KLMA_50362_folding [cell envelope] → r 1568 10 rvs complex [cytoplasm]. r_1568_10_rvs_complex_formation, no gene assigned.
- KLMA_20580_folding [cell envelope] → r 1568 12 fwd complex [cytoplasm]. r_1568_12_fwd_complex_formation, no gene assigned.
- KLMA_20580_folding [cell envelope] → r 1568 12 rvs complex [cytoplasm]. r_1568_12_rvs_complex_formation, no gene assigned.
- KLMA_50363_folding [cell envelope] → r 1568 19 fwd complex [cytoplasm]. r_1568_19_fwd_complex_formation, no gene assigned.
- KLMA_50363_folding [cell envelope] → r 1568 19 rvs complex [cytoplasm]. r_1568_19_rvs_complex_formation, no gene assigned.
- KLMA_10545_folding [cell envelope] → r 1568 1 fwd complex [cytoplasm]. r_1568_1_fwd_complex_formation, no gene assigned.
- KLMA_10545_folding [cell envelope] → r 1568 1 rvs complex [cytoplasm]. r_1568_1_rvs_complex_formation, no gene assigned.
- KLMA_50364_folding [cell envelope] → r 1568 20 fwd complex [cytoplasm]. r_1568_20_fwd_complex_formation, no gene assigned.
- KLMA_50364_folding [cell envelope] → r 1568 20 rvs complex [cytoplasm]. r_1568_20_rvs_complex_formation, no gene assigned.
- KLMA_40096_folding [cell envelope] → r 1568 24 fwd complex [cytoplasm]. r_1568_24_fwd_complex_formation, no gene assigned.
- KLMA_40096_folding [cell envelope] → r 1568 24 rvs complex [cytoplasm]. r_1568_24_rvs_complex_formation, no gene assigned.
- KLMA_20544_folding [cell envelope] → r 1568 25 fwd complex [cytoplasm]. r_1568_25_fwd_complex_formation, no gene assigned.
- KLMA_20544_folding [cell envelope] → r 1568 25 rvs complex [cytoplasm]. r_1568_25_rvs_complex_formation, no gene assigned.
- KLMA_10546_folding [cell envelope] → r 1568 2 fwd complex [cytoplasm]. r_1568_2_fwd_complex_formation, no gene assigned.
- KLMA_10546_folding [cell envelope] → r 1568 2 rvs complex [cytoplasm]. r_1568_2_rvs_complex_formation, no gene assigned.
- KLMA_10547_folding [cell envelope] → r 1568 3 fwd complex [cytoplasm]. r_1568_3_fwd_complex_formation, no gene assigned.
- KLMA_10547_folding [cell envelope] → r 1568 3 rvs complex [cytoplasm]. r_1568_3_rvs_complex_formation, no gene assigned.
- KLMA_50032_folding [cell envelope] → r 1568 4 fwd complex [cytoplasm]. r_1568_4_fwd_complex_formation, no gene assigned.
- KLMA_50032_folding [cell envelope] → r 1568 4 rvs complex [cytoplasm]. r_1568_4_rvs_complex_formation, no gene assigned.
- KLMA_80389_folding [cell envelope] → r 1568 5 fwd complex [cytoplasm]. r_1568_5_fwd_complex_formation, no gene assigned.
- KLMA_80389_folding [cell envelope] → r 1568 5 rvs complex [cytoplasm]. r_1568_5_rvs_complex_formation, no gene assigned.
- KLMA_50360_folding [cell envelope] → r 1568 8 fwd complex [cytoplasm]. r_1568_8_fwd_complex_formation, no gene assigned.
- KLMA_50360_folding [cell envelope] → r 1568 8 rvs complex [cytoplasm]. r_1568_8_rvs_complex_formation, no gene assigned.
- KLMA_50361_folding [cell envelope] → r 1568 9 fwd complex [cytoplasm]. r_1568_9_fwd_complex_formation, no gene assigned.
- KLMA_50361_folding [cell envelope] → r 1568 9 rvs complex [cytoplasm]. r_1568_9_rvs_complex_formation, no gene assigned.
- KLMA_50362_folding [cell envelope] → r 1569 10 fwd complex [cytoplasm]. r_1569_10_fwd_complex_formation, no gene assigned.
- KLMA_50362_folding [cell envelope] → r 1569 10 rvs complex [cytoplasm]. r_1569_10_rvs_complex_formation, no gene assigned.
- KLMA_20580_folding [cell envelope] → r 1569 12 fwd complex [cytoplasm]. r_1569_12_fwd_complex_formation, no gene assigned.
- KLMA_20580_folding [cell envelope] → r 1569 12 rvs complex [cytoplasm]. r_1569_12_rvs_complex_formation, no gene assigned.
- KLMA_50363_folding [cell envelope] → r 1569 19 fwd complex [cytoplasm]. r_1569_19_fwd_complex_formation, no gene assigned.
- KLMA_50363_folding [cell envelope] → r 1569 19 rvs complex [cytoplasm]. r_1569_19_rvs_complex_formation, no gene assigned.
- KLMA_10545_folding [cell envelope] → r 1569 1 fwd complex [cytoplasm]. r_1569_1_fwd_complex_formation, no gene assigned.
- KLMA_10545_folding [cell envelope] → r 1569 1 rvs complex [cytoplasm]. r_1569_1_rvs_complex_formation, no gene assigned.
- KLMA_50364_folding [cell envelope] → r 1569 20 fwd complex [cytoplasm]. r_1569_20_fwd_complex_formation, no gene assigned.
- KLMA_50364_folding [cell envelope] → r 1569 20 rvs complex [cytoplasm]. r_1569_20_rvs_complex_formation, no gene assigned.
- KLMA_40096_folding [cell envelope] → r 1569 24 fwd complex [cytoplasm]. r_1569_24_fwd_complex_formation, no gene assigned.
- KLMA_40096_folding [cell envelope] → r 1569 24 rvs complex [cytoplasm]. r_1569_24_rvs_complex_formation, no gene assigned.
- KLMA_20544_folding [cell envelope] → r 1569 25 fwd complex [cytoplasm]. r_1569_25_fwd_complex_formation, no gene assigned.
- KLMA_20544_folding [cell envelope] → r 1569 25 rvs complex [cytoplasm]. r_1569_25_rvs_complex_formation, no gene assigned.
- KLMA_10546_folding [cell envelope] → r 1569 2 fwd complex [cytoplasm]. r_1569_2_fwd_complex_formation, no gene assigned.
- KLMA_10546_folding [cell envelope] → r 1569 2 rvs complex [cytoplasm]. r_1569_2_rvs_complex_formation, no gene assigned.
- KLMA_10547_folding [cell envelope] → r 1569 3 fwd complex [cytoplasm]. r_1569_3_fwd_complex_formation, no gene assigned.
- KLMA_10547_folding [cell envelope] → r 1569 3 rvs complex [cytoplasm]. r_1569_3_rvs_complex_formation, no gene assigned.
- KLMA_50032_folding [cell envelope] → r 1569 4 fwd complex [cytoplasm]. r_1569_4_fwd_complex_formation, no gene assigned.
- KLMA_50032_folding [cell envelope] → r 1569 4 rvs complex [cytoplasm]. r_1569_4_rvs_complex_formation, no gene assigned.
- KLMA_80389_folding [cell envelope] → r 1569 5 fwd complex [cytoplasm]. r_1569_5_fwd_complex_formation, no gene assigned.
- KLMA_80389_folding [cell envelope] → r 1569 5 rvs complex [cytoplasm]. r_1569_5_rvs_complex_formation, no gene assigned.
- KLMA_80273_folding [cell envelope] → r 1569 7 fwd complex [cytoplasm]. r_1569_7_fwd_complex_formation, no gene assigned.
- KLMA_80273_folding [cell envelope] → r 1569 7 rvs complex [cytoplasm]. r_1569_7_rvs_complex_formation, no gene assigned.
- KLMA_50360_folding [cell envelope] → r 1569 8 fwd complex [cytoplasm]. r_1569_8_fwd_complex_formation, no gene assigned.
- KLMA_50360_folding [cell envelope] → r 1569 8 rvs complex [cytoplasm]. r_1569_8_rvs_complex_formation, no gene assigned.
- KLMA_50361_folding [cell envelope] → r 1569 9 fwd complex [cytoplasm]. r_1569_9_fwd_complex_formation, no gene assigned.
- KLMA_50361_folding [cell envelope] → r 1569 9 rvs complex [cytoplasm]. r_1569_9_rvs_complex_formation, no gene assigned.
- KLMA_70001_folding [cell envelope] → r 1584 10 fwd complex [cytoplasm]. r_1584_10_fwd_complex_formation, no gene assigned.
- KLMA_70001_folding [cell envelope] → r 1584 10 rvs complex [cytoplasm]. r_1584_10_rvs_complex_formation, no gene assigned.
- KLMA_20151_folding [cell envelope] → r 1584 12 fwd complex [cytoplasm]. r_1584_12_fwd_complex_formation, no gene assigned.
- KLMA_20151_folding [cell envelope] → r 1584 12 rvs complex [cytoplasm]. r_1584_12_rvs_complex_formation, no gene assigned.
- KLMA_40084_folding [cell envelope] → r 1584 13 fwd complex [cytoplasm]. r_1584_13_fwd_complex_formation, no gene assigned.
- KLMA_40084_folding [cell envelope] → r 1584 13 rvs complex [cytoplasm]. r_1584_13_rvs_complex_formation, no gene assigned.
- KLMA_50139_folding [cell envelope] → r 1584 14 fwd complex [cytoplasm]. r_1584_14_fwd_complex_formation, no gene assigned.
- KLMA_50139_folding [cell envelope] → r 1584 14 rvs complex [cytoplasm]. r_1584_14_rvs_complex_formation, no gene assigned.
- KLMA_30001_folding [cell envelope] → r 1584 7 fwd complex [cytoplasm]. r_1584_7_fwd_complex_formation, no gene assigned.
- KLMA_30001_folding [cell envelope] → r 1584 7 rvs complex [cytoplasm]. r_1584_7_rvs_complex_formation, no gene assigned.
- KLMA_50001_folding [cell envelope] → r 1584 8 fwd complex [cytoplasm]. r_1584_8_fwd_complex_formation, no gene assigned.
- KLMA_50001_folding [cell envelope] → r 1584 8 rvs complex [cytoplasm]. r_1584_8_rvs_complex_formation, no gene assigned.
- KLMA_60558_folding [cell envelope] → r 1584 9 fwd complex [cytoplasm]. r_1584_9_fwd_complex_formation, no gene assigned.
- KLMA_60558_folding [cell envelope] → r 1584 9 rvs complex [cytoplasm]. r_1584_9_rvs_complex_formation, no gene assigned.
- KLMA_50362_folding [cell envelope] → r 1585 10 fwd complex [cytoplasm]. r_1585_10_fwd_complex_formation, no gene assigned.
- KLMA_50362_folding [cell envelope] → r 1585 10 rvs complex [cytoplasm]. r_1585_10_rvs_complex_formation, no gene assigned.
- KLMA_20580_folding [cell envelope] → r 1585 12 fwd complex [cytoplasm]. r_1585_12_fwd_complex_formation, no gene assigned.
- KLMA_20580_folding [cell envelope] → r 1585 12 rvs complex [cytoplasm]. r_1585_12_rvs_complex_formation, no gene assigned.
- KLMA_20638_folding [cell envelope] → r 1585 18 fwd complex [cytoplasm]. r_1585_18_fwd_complex_formation, no gene assigned.
- KLMA_20638_folding [cell envelope] → r 1585 18 rvs complex [cytoplasm]. r_1585_18_rvs_complex_formation, no gene assigned.
- KLMA_50363_folding [cell envelope] → r 1585 19 fwd complex [cytoplasm]. r_1585_19_fwd_complex_formation, no gene assigned.
- KLMA_50363_folding [cell envelope] → r 1585 19 rvs complex [cytoplasm]. r_1585_19_rvs_complex_formation, no gene assigned.
- KLMA_10545_folding [cell envelope] → r 1585 1 fwd complex [cytoplasm]. r_1585_1_fwd_complex_formation, no gene assigned.
- KLMA_10545_folding [cell envelope] → r 1585 1 rvs complex [cytoplasm]. r_1585_1_rvs_complex_formation, no gene assigned.
- KLMA_50364_folding [cell envelope] → r 1585 20 fwd complex [cytoplasm]. r_1585_20_fwd_complex_formation, no gene assigned.
- KLMA_50364_folding [cell envelope] → r 1585 20 rvs complex [cytoplasm]. r_1585_20_rvs_complex_formation, no gene assigned.
- KLMA_60507_folding [cell envelope] → r 1585 21 fwd complex [cytoplasm]. r_1585_21_fwd_complex_formation, no gene assigned.
- KLMA_60507_folding [cell envelope] → r 1585 21 rvs complex [cytoplasm]. r_1585_21_rvs_complex_formation, no gene assigned.
- KLMA_40096_folding [cell envelope] → r 1585 24 fwd complex [cytoplasm]. r_1585_24_fwd_complex_formation, no gene assigned.
- KLMA_40096_folding [cell envelope] → r 1585 24 rvs complex [cytoplasm]. r_1585_24_rvs_complex_formation, no gene assigned.
- KLMA_20544_folding [cell envelope] → r 1585 25 fwd complex [cytoplasm]. r_1585_25_fwd_complex_formation, no gene assigned.
- KLMA_20544_folding [cell envelope] → r 1585 25 rvs complex [cytoplasm]. r_1585_25_rvs_complex_formation, no gene assigned.
- KLMA_70145_folding [cell envelope] → r 1585 26 fwd complex [cytoplasm]. r_1585_26_fwd_complex_formation, no gene assigned.
- KLMA_70145_folding [cell envelope] → r 1585 26 rvs complex [cytoplasm]. r_1585_26_rvs_complex_formation, no gene assigned.
- KLMA_80101_folding [cell envelope] → r 1585 27 fwd complex [cytoplasm]. r_1585_27_fwd_complex_formation, no gene assigned.
- KLMA_80101_folding [cell envelope] → r 1585 27 rvs complex [cytoplasm]. r_1585_27_rvs_complex_formation, no gene assigned.
- KLMA_10546_folding [cell envelope] → r 1585 2 fwd complex [cytoplasm]. r_1585_2_fwd_complex_formation, no gene assigned.
- KLMA_10546_folding [cell envelope] → r 1585 2 rvs complex [cytoplasm]. r_1585_2_rvs_complex_formation, no gene assigned.
- KLMA_10547_folding [cell envelope] → r 1585 3 fwd complex [cytoplasm]. r_1585_3_fwd_complex_formation, no gene assigned.
- KLMA_10547_folding [cell envelope] → r 1585 3 rvs complex [cytoplasm]. r_1585_3_rvs_complex_formation, no gene assigned.
- KLMA_50032_folding [cell envelope] → r 1585 4 fwd complex [cytoplasm]. r_1585_4_fwd_complex_formation, no gene assigned.
- KLMA_50032_folding [cell envelope] → r 1585 4 rvs complex [cytoplasm]. r_1585_4_rvs_complex_formation, no gene assigned.
- KLMA_80389_folding [cell envelope] → r 1585 5 fwd complex [cytoplasm]. r_1585_5_fwd_complex_formation, no gene assigned.
- KLMA_80389_folding [cell envelope] → r 1585 5 rvs complex [cytoplasm]. r_1585_5_rvs_complex_formation, no gene assigned.
- KLMA_70003_folding [cell envelope] → r 1585 6 fwd complex [cytoplasm]. r_1585_6_fwd_complex_formation, no gene assigned.
- KLMA_70003_folding [cell envelope] → r 1585 6 rvs complex [cytoplasm]. r_1585_6_rvs_complex_formation, no gene assigned.
- KLMA_80273_folding [cell envelope] → r 1585 7 fwd complex [cytoplasm]. r_1585_7_fwd_complex_formation, no gene assigned.
- KLMA_80273_folding [cell envelope] → r 1585 7 rvs complex [cytoplasm]. r_1585_7_rvs_complex_formation, no gene assigned.
- KLMA_50360_folding [cell envelope] → r 1585 8 fwd complex [cytoplasm]. r_1585_8_fwd_complex_formation, no gene assigned.
- KLMA_50360_folding [cell envelope] → r 1585 8 rvs complex [cytoplasm]. r_1585_8_rvs_complex_formation, no gene assigned.
- KLMA_50361_folding [cell envelope] → r 1585 9 fwd complex [cytoplasm]. r_1585_9_fwd_complex_formation, no gene assigned.
- KLMA_50361_folding [cell envelope] → r 1585 9 rvs complex [cytoplasm]. r_1585_9_rvs_complex_formation, no gene assigned.
- KLMA_50362_folding [cell envelope] → r 1586 10 fwd complex [cytoplasm]. r_1586_10_fwd_complex_formation, no gene assigned.
- KLMA_50362_folding [cell envelope] → r 1586 10 rvs complex [cytoplasm]. r_1586_10_rvs_complex_formation, no gene assigned.
- KLMA_20580_folding [cell envelope] → r 1586 12 fwd complex [cytoplasm]. r_1586_12_fwd_complex_formation, no gene assigned.
- KLMA_20580_folding [cell envelope] → r 1586 12 rvs complex [cytoplasm]. r_1586_12_rvs_complex_formation, no gene assigned.
- KLMA_20638_folding [cell envelope] → r 1586 18 fwd complex [cytoplasm]. r_1586_18_fwd_complex_formation, no gene assigned.
- KLMA_20638_folding [cell envelope] → r 1586 18 rvs complex [cytoplasm]. r_1586_18_rvs_complex_formation, no gene assigned.
- KLMA_50363_folding [cell envelope] → r 1586 19 fwd complex [cytoplasm]. r_1586_19_fwd_complex_formation, no gene assigned.
- KLMA_50363_folding [cell envelope] → r 1586 19 rvs complex [cytoplasm]. r_1586_19_rvs_complex_formation, no gene assigned.
- KLMA_10545_folding [cell envelope] → r 1586 1 fwd complex [cytoplasm]. r_1586_1_fwd_complex_formation, no gene assigned.
- KLMA_10545_folding [cell envelope] → r 1586 1 rvs complex [cytoplasm]. r_1586_1_rvs_complex_formation, no gene assigned.
- KLMA_50364_folding [cell envelope] → r 1586 20 fwd complex [cytoplasm]. r_1586_20_fwd_complex_formation, no gene assigned.
- KLMA_50364_folding [cell envelope] → r 1586 20 rvs complex [cytoplasm]. r_1586_20_rvs_complex_formation, no gene assigned.
- KLMA_60507_folding [cell envelope] → r 1586 21 fwd complex [cytoplasm]. r_1586_21_fwd_complex_formation, no gene assigned.
- KLMA_60507_folding [cell envelope] → r 1586 21 rvs complex [cytoplasm]. r_1586_21_rvs_complex_formation, no gene assigned.
- KLMA_30607_folding [cell envelope] → r 1586 22 fwd complex [cytoplasm]. r_1586_22_fwd_complex_formation, no gene assigned.
- KLMA_30607_folding [cell envelope] → r 1586 22 rvs complex [cytoplasm]. r_1586_22_rvs_complex_formation, no gene assigned.
- KLMA_60180_folding [cell envelope] → r 1586 23 fwd complex [cytoplasm]. r_1586_23_fwd_complex_formation, no gene assigned.
- KLMA_60180_folding [cell envelope] → r 1586 23 rvs complex [cytoplasm]. r_1586_23_rvs_complex_formation, no gene assigned.
- KLMA_70145_folding [cell envelope] → r 1586 24 fwd complex [cytoplasm]. r_1586_24_fwd_complex_formation, no gene assigned.
- KLMA_70145_folding [cell envelope] → r 1586 24 rvs complex [cytoplasm]. r_1586_24_rvs_complex_formation, no gene assigned.
- KLMA_80101_folding [cell envelope] → r 1586 25 fwd complex [cytoplasm]. r_1586_25_fwd_complex_formation, no gene assigned.
- KLMA_80101_folding [cell envelope] → r 1586 25 rvs complex [cytoplasm]. r_1586_25_rvs_complex_formation, no gene assigned.
- KLMA_10546_folding [cell envelope] → r 1586 2 fwd complex [cytoplasm]. r_1586_2_fwd_complex_formation, no gene assigned.
- KLMA_10546_folding [cell envelope] → r 1586 2 rvs complex [cytoplasm]. r_1586_2_rvs_complex_formation, no gene assigned.
- KLMA_10547_folding [cell envelope] → r 1586 3 fwd complex [cytoplasm]. r_1586_3_fwd_complex_formation, no gene assigned.
- KLMA_10547_folding [cell envelope] → r 1586 3 rvs complex [cytoplasm]. r_1586_3_rvs_complex_formation, no gene assigned.
- KLMA_50032_folding [cell envelope] → r 1586 4 fwd complex [cytoplasm]. r_1586_4_fwd_complex_formation, no gene assigned.
- KLMA_50032_folding [cell envelope] → r 1586 4 rvs complex [cytoplasm]. r_1586_4_rvs_complex_formation, no gene assigned.
- KLMA_80389_folding [cell envelope] → r 1586 5 fwd complex [cytoplasm]. r_1586_5_fwd_complex_formation, no gene assigned.
- KLMA_80389_folding [cell envelope] → r 1586 5 rvs complex [cytoplasm]. r_1586_5_rvs_complex_formation, no gene assigned.
- KLMA_70003_folding [cell envelope] → r 1586 6 fwd complex [cytoplasm]. r_1586_6_fwd_complex_formation, no gene assigned.
- KLMA_70003_folding [cell envelope] → r 1586 6 rvs complex [cytoplasm]. r_1586_6_rvs_complex_formation, no gene assigned.
- KLMA_80273_folding [cell envelope] → r 1586 7 fwd complex [cytoplasm]. r_1586_7_fwd_complex_formation, no gene assigned.
- KLMA_80273_folding [cell envelope] → r 1586 7 rvs complex [cytoplasm]. r_1586_7_rvs_complex_formation, no gene assigned.
- KLMA_50360_folding [cell envelope] → r 1586 8 fwd complex [cytoplasm]. r_1586_8_fwd_complex_formation, no gene assigned.
- KLMA_50360_folding [cell envelope] → r 1586 8 rvs complex [cytoplasm]. r_1586_8_rvs_complex_formation, no gene assigned.
- KLMA_50361_folding [cell envelope] → r 1586 9 fwd complex [cytoplasm]. r_1586_9_fwd_complex_formation, no gene assigned.
- KLMA_50361_folding [cell envelope] → r 1586 9 rvs complex [cytoplasm]. r_1586_9_rvs_complex_formation, no gene assigned.
- KLMA_50362_folding [cell envelope] → r 1588 10 fwd complex [cytoplasm]. r_1588_10_fwd_complex_formation, no gene assigned.
- KLMA_50362_folding [cell envelope] → r 1588 10 rvs complex [cytoplasm]. r_1588_10_rvs_complex_formation, no gene assigned.
- KLMA_20580_folding [cell envelope] → r 1588 12 fwd complex [cytoplasm]. r_1588_12_fwd_complex_formation, no gene assigned.
- KLMA_20580_folding [cell envelope] → r 1588 12 rvs complex [cytoplasm]. r_1588_12_rvs_complex_formation, no gene assigned.
- KLMA_20638_folding [cell envelope] → r 1588 18 fwd complex [cytoplasm]. r_1588_18_fwd_complex_formation, no gene assigned.
- KLMA_20638_folding [cell envelope] → r 1588 18 rvs complex [cytoplasm]. r_1588_18_rvs_complex_formation, no gene assigned.
- KLMA_50363_folding [cell envelope] → r 1588 19 fwd complex [cytoplasm]. r_1588_19_fwd_complex_formation, no gene assigned.
- KLMA_50363_folding [cell envelope] → r 1588 19 rvs complex [cytoplasm]. r_1588_19_rvs_complex_formation, no gene assigned.
- KLMA_10545_folding [cell envelope] → r 1588 1 fwd complex [cytoplasm]. r_1588_1_fwd_complex_formation, no gene assigned.
- KLMA_10545_folding [cell envelope] → r 1588 1 rvs complex [cytoplasm]. r_1588_1_rvs_complex_formation, no gene assigned.
- KLMA_50364_folding [cell envelope] → r 1588 20 fwd complex [cytoplasm]. r_1588_20_fwd_complex_formation, no gene assigned.
- KLMA_50364_folding [cell envelope] → r 1588 20 rvs complex [cytoplasm]. r_1588_20_rvs_complex_formation, no gene assigned.
- KLMA_60507_folding [cell envelope] → r 1588 21 fwd complex [cytoplasm]. r_1588_21_fwd_complex_formation, no gene assigned.
- KLMA_60507_folding [cell envelope] → r 1588 21 rvs complex [cytoplasm]. r_1588_21_rvs_complex_formation, no gene assigned.
- KLMA_30607_folding [cell envelope] → r 1588 22 fwd complex [cytoplasm]. r_1588_22_fwd_complex_formation, no gene assigned.
- KLMA_30607_folding [cell envelope] → r 1588 22 rvs complex [cytoplasm]. r_1588_22_rvs_complex_formation, no gene assigned.
- KLMA_60180_folding [cell envelope] → r 1588 23 fwd complex [cytoplasm]. r_1588_23_fwd_complex_formation, no gene assigned.
- KLMA_60180_folding [cell envelope] → r 1588 23 rvs complex [cytoplasm]. r_1588_23_rvs_complex_formation, no gene assigned.
- KLMA_40096_folding [cell envelope] → r 1588 24 fwd complex [cytoplasm]. r_1588_24_fwd_complex_formation, no gene assigned.
- KLMA_40096_folding [cell envelope] → r 1588 24 rvs complex [cytoplasm]. r_1588_24_rvs_complex_formation, no gene assigned.
- KLMA_20544_folding [cell envelope] → r 1588 25 fwd complex [cytoplasm]. r_1588_25_fwd_complex_formation, no gene assigned.
- KLMA_20544_folding [cell envelope] → r 1588 25 rvs complex [cytoplasm]. r_1588_25_rvs_complex_formation, no gene assigned.
- KLMA_70145_folding [cell envelope] → r 1588 26 fwd complex [cytoplasm]. r_1588_26_fwd_complex_formation, no gene assigned.
- KLMA_70145_folding [cell envelope] → r 1588 26 rvs complex [cytoplasm]. r_1588_26_rvs_complex_formation, no gene assigned.
- KLMA_80101_folding [cell envelope] → r 1588 27 fwd complex [cytoplasm]. r_1588_27_fwd_complex_formation, no gene assigned.
- KLMA_80101_folding [cell envelope] → r 1588 27 rvs complex [cytoplasm]. r_1588_27_rvs_complex_formation, no gene assigned.
- KLMA_10546_folding [cell envelope] → r 1588 2 fwd complex [cytoplasm]. r_1588_2_fwd_complex_formation, no gene assigned.
- KLMA_10546_folding [cell envelope] → r 1588 2 rvs complex [cytoplasm]. r_1588_2_rvs_complex_formation, no gene assigned.
- KLMA_10547_folding [cell envelope] → r 1588 3 fwd complex [cytoplasm]. r_1588_3_fwd_complex_formation, no gene assigned.